A KEGG organism pathway
Organism: Peribacillus sp. JNUCC41 (Prokaryotes > Bacteria > Bacilli > Peribacillus)
Projected from a reference pathway through KEGG orthologs, so not all of it need apply to this organism.

[Reactions]
* cis-2,3-Dihydro-2,3-dihydroxybiphenyl => Biphenyl-2,3-diol. cis-2,3-Dihydro-2,3-dihydroxybiphenyl + NAD+ <=> Biphenyl-2,3-diol + NADH + H+ (R05239, EC 1.3.1.56). Catalysed by cis-2,3-dihydrobiphenyl-2,3-diol dehydrogenase: JNUCC41_20040, JNUCC41_20725.
* cis-2,3-Dihydro-2,3-dihydroxy-4'-chlorobiphenyl => 2,3-Dihydroxy-4'-chlorobiphenyl. cis-2,3-Dihydro-2,3-dihydroxy-4'-chlorobiphenyl + NAD+ <=> 2,3-Dihydroxy-4'-chlorobiphenyl + NADH + H+ (R05241, EC 1.3.1.56). Catalysed by cis-2,3-dihydrobiphenyl-2,3-diol dehydrogenase: JNUCC41_20040, JNUCC41_20725.
* 2-Hydroxy-2,4-pentadienoate => 4-Hydroxy-2-oxopentanoate. 2-Hydroxy-2,4-pentadienoate + H2O <=> 4-Hydroxy-2-oxopentanoate (R02601, EC 4.2.1.80). Catalysed by 2-keto-4-pentenoate hydratase: JNUCC41_20315.
* 4-Hydroxy-2-oxopentanoate => Pyruvate + Acetaldehyde. Acetaldehyde + Pyruvate <=> 4-Hydroxy-2-oxopentanoate (R00750, EC 4.1.3.39). Catalysed by 4-hydroxy 2-oxovalerate aldolase: dmpG (JNUCC41_20325).
* Acetaldehyde => Acetyl-CoA. Acetaldehyde + CoA + NAD+ <=> Acetyl-CoA + NADH + H+ (R00228, EC 1.2.1.10). Catalysed by acetaldehyde/propanal dehydrogenase: JNUCC41_20320.
* 2-Hydroxymuconate <=> gamma-Oxalocrotonate (R03966, EC 5.3.2.6). Catalysed by 4-oxalocrotonate tautomerase: JNUCC41_08280.
* gamma-Oxalocrotonate => 2-Hydroxy-2,4-pentadienoate. gamma-Oxalocrotonate <=> 2-Hydroxy-2,4-pentadienoate + CO2 (R02602, EC 4.1.1.77). Catalysed by 2-oxo-3-hexenedioate decarboxylase: JNUCC41_20330.

[Compounds on the reference map, across all species]
Pyruvate; Acetyl-CoA; Acetaldehyde; Catechol; Anthranilate; Benzoate; 2-Hydroxy-2,4-pentadienoate; Salicylate; 2-Hydroxy-6-oxo-6-phenylhexa-2,4-dienoate; 4-Chlorobenzoate; 2-Hydroxymuconate; Biphenyl-2,3-diol; 4-Chlorophenylacetate; gamma-Oxalocrotonate; 2,2',3-Trihydroxybiphenyl; 4-Hydroxy-2-oxopentanoate; 1,1-Dichloro-2,2-bis(4-chlorophenyl)ethylene; DDT; 4-Chlorobiphenyl; cis-2,3-Dihydro-2,3-dihydroxy-4'-chlorobiphenyl; 2,3-Dihydroxy-4'-chlorobiphenyl; 2-Hydroxy-6-oxo-6-(4'-chlorophenyl)-hexa-2,4-dienoate; Biphenyl; cis-2,3-Dihydro-2,3-dihydroxybiphenyl; 1,1-Dichloro-2-(dihydroxy-4'-chlorophenyl)-2-(4'-chlorophenyl)ethylene; 6-Oxo-2-hydroxy-7-(4'-chlorophenyl)-3,8,8-trichloroocta-2E,4E,7E-trienoate; 2-(4'-Chlorophenyl)-3,3-dichloropropenoate; 2,3,7,8-Tetrachlorodibenzodioxin; Dibenzofuran; 2-Hydroxy-6-oxo-6-(2-hydroxyphenyl)-hexa-2,4-dienoate; Dibenzo-p-dioxin; 2,2',3-Trihydroxydiphenylether; 2-Hydroxy-6-oxo-6-(2-hydroxyphenoxy)-hexa-2,4-dienoate; Carbazole; 2'-Aminobiphenyl-2,3-diol; 2-Hydroxy-6-oxo-(2'-aminophenyl)-hexa-2,4-dienoate; 3,4,3',4'-Tetrachlorobiphenyl; 2-Hydroxy-3-chloropenta-2,4-dienoate; 3,3',4,4',5-Pentachlorobiphenyl; 1,2,3,7,8-Pentachlorodibenzodioxin; 1,2,3,4,7,8-Hexachlorodibenzodioxin; 1,2,3,6,7,8-Hexachlorodibenzodioxin; 1,2,3,7,8,9-Hexachlorodibenzodioxin; 1,2,3,4,6,7,8-Heptachlorodibenzodioxin; 2,3,7,8-Tetrachlorodibenzofuran; 1,2,3,7,8-Pentachlorodibenzofuran; 2,3,4,7,8-Pentachlorodibenzofuran; 1,2,3,4,7,8-Hexachlorodibenzofuran; 1,2,3,7,8,9-Hexachlorodibenzofuran; 1,2,3,6,7,8-Hexachlorodibenzofuran; 2,3,4,6,7,8-Hexachlorodibenzofuran; 1,2,3,4,6,7,8-Heptachlorodibenzofuran; 1,2,3,4,7,8,9-Heptachlorodibenzofuran; 1,2,3,4,6,7,8,9-Octachlorodibenzofuran; 3,4,4',5-Tetrachlorobiphenyl; 3,4,5,3',4',5'-Hexachlorobiphenyl; 2,3,4,3',4'-Pentachlorobiphenyl; 2,3,4,4',5-Pentachlorobiphenyl; 2,3',4,4',5-Pentachlorobiphenyl; 2,3',4,4',5'-Pentachlorobiphenyl; 2,3,3',4,4',5-Hexachlorobiphenyl; 2,3,3',4,4',5'-Hexachlorobiphenyl; 2,3',4,4',5,5'-Hexachlorobiphenyl; 2,3,3',4,4',5,5'-Heptachlorobiphenyl; 1,2,3,4,6,7,8,9-Octachlorodibenzo-p-dioxin; cis-3-[2,2-Dichloro-1-(4-chlorophenyl)vinyl]-6-chlorocyclohexa-3,5-diene-1,2-diol

This pathway is Dioxin degradation - Peribacillus sp. JNUCC41.
KEGG pathway perj00621
Class: Metabolism > Xenobiotics biodegradation and metabolism

Dioxins and dioxin-like compounds, including PCDDs, PCDFs and PCBs, are persistent organic pollutants (POPs) that are resistant to environmental degradation. However, POPs can be degraded by certain microorganisms with acquisition of a novel set of enzymes, such as biphenyl degradation by Paraburkholderia xenovorans LB400 involving four novel enzymes encoded in operon-like structures. DDT, another POP, and carbazol are also known to be degraded in similar pathways.

[Related pathways]
* Citrate cycle (TCA cycle); Tyrosine metabolism; Benzoate degradation; Pyruvate metabolism; Aminobenzoate degradation
